One subsystem of AGORA2 Streptococcus pneumoniae GA47751, a genome-scale metabolic model of Streptococcus pneumoniae GA47751, version 2.01: 11 reactions and 1 gene.

1. adenosylcobyric acid synthase (glutamine-hydrolysing), EC 6.3.5.10
   Adenosyl cobyrinate diamide + 4 ATP + 4 L-glutamine + 4 H2O => adenosyl-cobyric acid + 4 ADP + 4 L-glutamate + 4 H+ + 4 phosphate  (cytosol)
   Genes: 760845.3.1594.peg

2. Cobinamide adenyltransferase, EC 2.5.1.17
   ATP + Cobinamide + H+ <=> Adenosyl cobinamide + triphosphate(5-)  (cytosol)

3. Adenosyl cobinamide kinase, EC 2.7.1.156
   Adenosyl cobinamide + ATP => Adenosyl cobinamide phosphate + ADP + H+  (cytosol)

4. Adenosyl cobinamide phosphate guanyltransferase, EC 2.7.1.156
   Adenosyl cobinamide phosphate + GTP + H+ => Adenosine-GDP-cobinamide + Diphosphate  (cytosol)

5. Adenosylcobalamin 5-phosphate synthase, EC 3.1.3.73
   Adenosine-GDP-cobinamide + N1-(alpha-D-ribosyl)-5,6-dimethylbenzimidazole => Adenosylcobalamin + GMP + H+  (cytosol)

6. Oxygen Independent coproporphyrinogen-III oxidase, EC 1.3.99.22
   2 S-Adenosyl-L-methionine + Coproporphyrinogen III => 2 CO2 + 2 5-Deoxyadenosine + 2 L-methionine + Protoporphyrinogen IX  (cytosol)

7. protoporphyrinogen oxidase (anaerobic), EC 1.3.3.4
   3 Fumarate + Protoporphyrinogen IX => Protoporphyrin + 3 Succinate  (cytosol)

8. alpha-ribazole 5-phosphate phosphatase, EC 3.1.3.-
   N1-(5-Phospho-alpha-D-ribosyl)-5,6-dimethylbenzimidazole + H2O => phosphate + N1-(alpha-D-ribosyl)-5,6-dimethylbenzimidazole  (cytosol)

9. uroporphyrinogen methyltransferase, EC 2.1.1.107
   2 S-Adenosyl-L-methionine + Uroporphyrinogen III => 2 S-Adenosyl-L-homocysteine + dihydrosirohydrochlorin + H+  (cytosol)

10. sirohydrochlorin dehydrogenase (NAD), EC 1.3.1.76, 2.1.1.107
   dihydrosirohydrochlorin + NAD+ => H+ + NADH + sirohydrochlorin  (cytosol)

11. sirohydrochlorin ferrochelatase, EC 2.1.1.107, 1.3.1.76, 4.99.1.4
   Fe2+ + sirohydrochlorin => 3 H+ + Siroheme  (cytosol)

Subsystem: Vitamin B12 metabolism